Shewanella_baltica_S5_bc05__testmultiplegenomes_RAST_fbamodel_SEED_model (TheMEMOLab/SalmonMicrobialGenomeAtlas_SMGA), a genome-scale metabolic model of Shewanella baltica: subsystems with one or two reactions
The model file names no subsystems; reactions are grouped by the subsystem or pathway that their identifiers have in BiGG, VMH, KEGG or MetaCyc, so a group may be only a fragment of its pathway.

glycerol-3-phosphate to cytochrome bo oxidase electron transfer
1. sn glycerol 3 phosphate ubiquinone 8 oxidoreductase, EC 1.1.5.3, 1.1.99.5
   Glycerol-3-phosphate + Ubiquinone-8 => Glycerone-phosphate + Ubiquinol-8  (cytosol_0)
   Genes: Shewanella_baltica_S5_bc05__testmultiplegenomes.RAST.CDS.886
2. anaerobic glycerol 3 phosphate dehydrogenase, EC 1.1.5.3, 1.1.99.5
   Glycerol-3-phosphate + 2-Demethylmenaquinone 8 => Glycerone-phosphate + 2-Demethylmenaquinol 8  (cytosol_0)
   Genes: Shewanella_baltica_S5_bc05__testmultiplegenomes.RAST.CDS.886

(aminomethyl)phosphonate degradation
1. diphosphate phosphohydrolase, EC 3.6.1.1
   H2O + PPi => 2 Phosphate + H+  (cytosol_0)
   Genes: Shewanella_baltica_S5_bc05__testmultiplegenomes.RAST.CDS.4181

Taurine and hypotaurine metabolism
1. ATP:acetate phosphotransferase, EC 2.7.2.1, 2.7.2.15
   ATP + Acetate <=> ADP + Acetylphosphate  (cytosol_0)
   Genes: Shewanella_baltica_S5_bc05__testmultiplegenomes.RAST.CDS.2767
2. acetyl CoA phosphate acetyltransferase, EC 2.3.1.8
   Phosphate + Acetyl-CoA <=> CoA + Acetylphosphate  (cytosol_0)
   Genes: Shewanella_baltica_S5_bc05__testmultiplegenomes.RAST.CDS.2768

Carbon fixation pathways in prokaryotes
1. propanoyl CoA NADP plus 2 oxidoreductase, EC 1.3.1.-, 1.3.1.84
   NADPH + Acrylyl-CoA <=> NADP + Propionyl-CoA  (cytosol_0)
   Genes: Shewanella_baltica_S5_bc05__testmultiplegenomes.RAST.CDS.4403
2. Succinate:(acceptor) oxidoreductase, EC 1.3.99.1
   FAD + Succinate + H+ => Fumarate + FADH2  (cytosol_0)
   Genes: Shewanella_baltica_S5_bc05__testmultiplegenomes.RAST.CDS.2613 or Shewanella_baltica_S5_bc05__testmultiplegenomes.RAST.CDS.2614

superoxide radicals degradation
1. Superoxide:superoxide oxidoreductase, EC 1.15.1.1
   O2 + H2O2 => 2 H+ + 2 O2-  (cytosol_0)
   Genes: Shewanella_baltica_S5_bc05__testmultiplegenomes.RAST.CDS.1882

Butanoate metabolism
1. rxn02527, EC 1.1.1.-
   NADH + H+ + Butanal => NAD + n-Butanol  (cytosol_0)
   Genes: Shewanella_baltica_S5_bc05__testmultiplegenomes.RAST.CDS.4383
2. Acetoacetate:CoA ligase (AMP-forming), EC 6.2.1.16
   ATP + CoA + Acetoacetate => PPi + AMP + H+ + Acetoacetyl-CoA  (cytosol_0)
   Genes: Shewanella_baltica_S5_bc05__testmultiplegenomes.RAST.CDS.2981 and (Shewanella_baltica_S5_bc05__testmultiplegenomes.RAST.CDS.3474 or Shewanella_baltica_S5_bc05__testmultiplegenomes.RAST.CDS.1968 or Shewanella_baltica_S5_bc05__testmultiplegenomes.RAST.CDS.2713 or Shewanella_baltica_S5_bc05__testmultiplegenomes.RAST.CDS.81 or Shewanella_baltica_S5_bc05__testmultiplegenomes.RAST.CDS.4285)

Fructose and mannose metabolism
1. D-Fructose 1-phosphate D-glyceraldehyde-3-phosphate-lyase, EC 4.1.2.13
   D-fructose-1-phosphate <=> Glycerone-phosphate + D-Glyceraldehyde  (cytosol_0)
   Genes: Shewanella_baltica_S5_bc05__testmultiplegenomes.RAST.CDS.849

ATP biosynthesis
1. F1 ATPase, EC 3.6.3.14, 7.1.2.2
   ADP [cytosol_0] + Phosphate [cytosol_0] + 4 H+ [extracellular_0] <=> H2O [cytosol_0] + ATP [cytosol_0] + 3 H+ [cytosol_0]
   Genes: Shewanella_baltica_S5_bc05__testmultiplegenomes.RAST.CDS.4701 or Shewanella_baltica_S5_bc05__testmultiplegenomes.RAST.CDS.4702 or (Shewanella_baltica_S5_bc05__testmultiplegenomes.RAST.CDS.4697 and Shewanella_baltica_S5_bc05__testmultiplegenomes.RAST.CDS.4700 and Shewanella_baltica_S5_bc05__testmultiplegenomes.RAST.CDS.4698 and Shewanella_baltica_S5_bc05__testmultiplegenomes.RAST.CDS.4704 and Shewanella_baltica_S5_bc05__testmultiplegenomes.RAST.CDS.4696 and Shewanella_baltica_S5_bc05__testmultiplegenomes.RAST.CDS.4699) or Shewanella_baltica_S5_bc05__testmultiplegenomes.RAST.CDS.4703

superpathway of methylglyoxal degradation
1. D-lactate dehydrogenase, EC 1.1.-.-, 1.1.2.4, 1.1.5.-
   D-Lactate + Ubiquinone-8 => Pyruvate + Ubiquinol-8  (cytosol_0)
   Genes: Shewanella_baltica_S5_bc05__testmultiplegenomes.RAST.CDS.877

aerobic respiration I (cytochrome c)
1. dihydronicotinamide adenine dinucleotide coenzyme Q reductase, EC 1.6.5.2, 1.6.5.3, 1.6.5.9
   NADH + H+ + Ubiquinone-8 => NAD + Ubiquinol-8  (cytosol_0)
   Genes: Shewanella_baltica_S5_bc05__testmultiplegenomes.RAST.CDS.3359 or Shewanella_baltica_S5_bc05__testmultiplegenomes.RAST.CDS.1692
2. fumarate reductase complex ie FRD involved in anaerobic respiration repressed in aerobic respiration, EC 1.3.5.1, 1.3.99.1
   Succinate + Ubiquinone-8 => Fumarate + Ubiquinol-8  (cytosol_0)
   Genes: (Shewanella_baltica_S5_bc05__testmultiplegenomes.RAST.CDS.399 or Shewanella_baltica_S5_bc05__testmultiplegenomes.RAST.CDS.3928) or (Shewanella_baltica_S5_bc05__testmultiplegenomes.RAST.CDS.2614 and Shewanella_baltica_S5_bc05__testmultiplegenomes.RAST.CDS.2613) or Shewanella_baltica_S5_bc05__testmultiplegenomes.RAST.CDS.2611 or Shewanella_baltica_S5_bc05__testmultiplegenomes.RAST.CDS.2612 or (Shewanella_baltica_S5_bc05__testmultiplegenomes.RAST.CDS.3929 or Shewanella_baltica_S5_bc05__testmultiplegenomes.RAST.CDS.400)

pyruvate to cytochrome bo oxidase electron transfer
1. pyruvic cytochrome b1 dehydrogenase, EC 1.2.2.2, 1.2.5.1
   H2O + Pyruvate + Ubiquinone-8 => CO2 + Acetate + Ubiquinol-8  (cytosol_0)
   Genes: Shewanella_baltica_S5_bc05__testmultiplegenomes.RAST.CDS.2092

pentose phosphate pathway (oxidative branch) I
1. D glucose 6 phosphate NADP plus 1 oxidoreductase, EC 1.1.1.363, 1.1.1.49
   NADP + D-glucose-6-phosphate => NADPH + H+ + 6-phospho-D-glucono-1-5-lactone  (cytosol_0)
   Genes: Shewanella_baltica_S5_bc05__testmultiplegenomes.RAST.CDS.2148

methanogenesis from H2 and CO2
1. rxn46184_c0, EC 1.2.7.12
   H2O + Formyl-methanofurans + 2 Oxidizedferredoxin <=> CO2 + H+ + Methanofurans + 2 Reducedferredoxin  (cytosol_0)
   Genes: Shewanella_baltica_S5_bc05__testmultiplegenomes.RAST.CDS.1568

Biosynthesis of siderophore group nonribosomal peptides
1. Isochorismate pyruvate-hydrolase, EC 3.3.2.1
   H2O + Isochorismate => Pyruvate + 2,3-Dihydroxy-2,3-dihydrobenzoate  (cytosol_0)
   Genes: Shewanella_baltica_S5_bc05__testmultiplegenomes.RAST.CDS.512 or Shewanella_baltica_S5_bc05__testmultiplegenomes.RAST.CDS.655

S-adenosyl-L-methionine cycle I
1. S ribosylhomocysteine lyase, EC 4.4.1.21
   S-Ribosylhomocysteine => Homocysteine + 4-5-dihydroxy-2-3-pentanedione  (cytosol_0)
   Genes: Shewanella_baltica_S5_bc05__testmultiplegenomes.RAST.CDS.950

superpathway of (Kdo)2-lipid A biosynthesis
1. D arabinose 5 phosphate aldose ketose isomerase, EC 5.3.1.13
   D-Arabinose5-phosphate <=> D-Ribulose5-phosphate  (cytosol_0)
   Genes: Shewanella_baltica_S5_bc05__testmultiplegenomes.RAST.CDS.3841

Ascorbate and aldarate metabolism
1. L-Arabinono-1,4-lactone lactonohydrolase, EC 3.1.1.15
   H2O + L-Arabinono-1,4-lactone => H+ + L-Arabinonate  (cytosol_0)
   Genes: Shewanella_baltica_S5_bc05__testmultiplegenomes.RAST.CDS.2227 or Shewanella_baltica_S5_bc05__testmultiplegenomes.RAST.CDS.2237
2. L-Arabinonate hydro-lyase, EC 4.2.1.25
   L-Arabinonate => H2O + 2-Dehydro-3-deoxy-L-pentonate  (cytosol_0)
   Genes: Shewanella_baltica_S5_bc05__testmultiplegenomes.RAST.CDS.2255

Inositol phosphate metabolism
1. 1D myo Inositol 1 phosphate phosphohydrolase, EC 3.1.3.25
   H2O + Inositol 1-phosphate => Phosphate + L-Inositol  (cytosol_0)
   Genes: Shewanella_baltica_S5_bc05__testmultiplegenomes.RAST.CDS.2479
2. 1D myo Inositol 4 phosphate phosphohydrolase, EC 3.1.3.25
   H2O + Inositol 4-phosphate => Phosphate + L-Inositol  (cytosol_0)
   Genes: Shewanella_baltica_S5_bc05__testmultiplegenomes.RAST.CDS.2479

sporopollenin precursors biosynthesis
1. lauroyl CoA hydrolase, EC 3.1.2.2
   H2O + Lauroyl-CoA => CoA + H+ + ddca  (cytosol_0)
   Genes: Shewanella_baltica_S5_bc05__testmultiplegenomes.RAST.CDS.2971

Tyrosine metabolism
1. Homogentisate:oxygen 1,2-oxidoreductase (decyclizing), EC 1.13.11.5
   O2 + Homogentisate => H+ + 4-Maleylacetoacetate  (cytosol_0)
   Genes: Shewanella_baltica_S5_bc05__testmultiplegenomes.RAST.CDS.2720
2. 4 fumarylacetoacetate fumarylhydrolase, EC 3.7.1.2
   H+ + Fumarate + Acetoacetate <=> H2O + Fumarylacetoacetate  (cytosol_0)
   Genes: Shewanella_baltica_S5_bc05__testmultiplegenomes.RAST.CDS.1509

Cyanoamino acid metabolism
1. (5-Glutamyl)-peptide:amino-acid 5-glutamyltransferase, EC 2.3.2.2
   L-Glutamate + L-3-Cyanoalanine <=> H2O + gamma-Glutamyl-beta-cyanoalanine  (cytosol_0)
   Genes: Shewanella_baltica_S5_bc05__testmultiplegenomes.RAST.CDS.2725 or Shewanella_baltica_S5_bc05__testmultiplegenomes.RAST.CDS.676

L-lysine biosynthesis I
1. L Aspartate 4 semialdehyde hydro lyase adding pyruvate and cyclizing, EC 4.2.1.52
   Pyruvate + L-Aspartate4-semialdehyde => 2 H2O + H+ + Dihydrodipicolinate  (cytosol_0)
   Genes: Shewanella_baltica_S5_bc05__testmultiplegenomes.RAST.CDS.2652

superpathway of phospholipid biosynthesis I (bacteria)
1. acyl CoA sn glycerol 3 phosphate 1 O acyltransferase, EC 2.3.1.15
   Glycerol-3-phosphate + strcoa => CoA + 1-octadecanoyl-sn-glycerol 3-phosphate  (cytosol_0)
   Genes: Shewanella_baltica_S5_bc05__testmultiplegenomes.RAST.CDS.4506

2-deoxy-D-glucose 6-phosphate degradation
1. 2-Deoxy-D-glucose 6-phosphate phosphohydrolase, EC 3.1.3.68
   H2O + 2-Deoxy-D-glucose 6-phosphate => Phosphate + H+ + 2-Deoxy-D-glucose  (cytosol_0)
   Genes: Shewanella_baltica_S5_bc05__testmultiplegenomes.RAST.CDS.431

rubber biosynthesis
1. Farnesyl diphosphate Isopentenyl diphosphate farnesyl cistransferase, EC 2.5.1.-
   Isopentenyldiphosphate + Farnesyldiphosphate => PPi + H+ + trans,trans,cis-Geranylgeranyl diphosphate  (cytosol_0)
   Genes: Shewanella_baltica_S5_bc05__testmultiplegenomes.RAST.CDS.1474

Lipid A-core biosynthesis (E. coli K-12)
1. heptosyltransferase II (LPS core synthesis), EC 2.-.-.-
   ADP-L-glycero-D-manno-heptose + heptosyl-kdo2-lipidA <=> ADP + heptosyl-heptosyl-kdo2-lipidA  (cytosol_0)
   Genes: Shewanella_baltica_S5_bc05__testmultiplegenomes.RAST.CDS.4666

glycerol degradation V
1. Phosphoenolpyruvate:glycerone phosphotransferase, EC 2.7.1.121
   Phosphoenolpyruvate + Glycerone => Pyruvate + Glycerone-phosphate  (cytosol_0)
   Genes: Shewanella_baltica_S5_bc05__testmultiplegenomes.RAST.CDS.2434

formaldehyde oxidation II (glutathione-dependent)
1. S-(hydroxymethyl)glutathione:NADP+ oxidoreductase, EC 1.1.1.284
   NADP + S-(Hydroxymethyl)glutathione <=> NADPH + H+ + S-Formylglutathione  (cytosol_0)
   Genes: Shewanella_baltica_S5_bc05__testmultiplegenomes.RAST.CDS.2496

heterolactic fermentation
1. rxn11040, EC 1.1.1.343, 1.1.1.44
   NAD + 6-Phospho-D-gluconate => NADH + CO2 + D-Ribulose5-phosphate  (cytosol_0)
   Genes: Shewanella_baltica_S5_bc05__testmultiplegenomes.RAST.CDS.2979

Geraniol degradation
1. 3 hydroxy 3 4 methylpent 3 en 1 ylglutaryl CoA acetate lyase 7 methyl 3 oxooct 6 enoyl CoA forming, EC 4.1.3.26, 4.1.3.4
   3-Hydroxy-3-(4-methylpent-3-en-1-yl)glutaryl-CoA <=> Acetate + 7-Methyl-3-oxo-6-octenoyl-CoA  (cytosol_0)
   Genes: Shewanella_baltica_S5_bc05__testmultiplegenomes.RAST.CDS.2987

adenosylcobalamin biosynthesis II (aerobic)
1. S-adenosyl-L-methionine:uroporphyrinogen-III C-methyltransferase, EC 2.1.1.107
   S-Adenosyl-L-methionine + UroporphyrinogenIII <=> S-Adenosyl-homocysteine + H+ + Precorrin 1  (cytosol_0)
   Genes: Shewanella_baltica_S5_bc05__testmultiplegenomes.RAST.CDS.3576
2. S-adenosyl-L-methionine:precorrin-1 C-methyltransferase, EC 2.1.1.107
   S-Adenosyl-L-methionine + Precorrin 1 <=> S-Adenosyl-homocysteine + Precorrin 2  (cytosol_0)
   Genes: Shewanella_baltica_S5_bc05__testmultiplegenomes.RAST.CDS.3576

D-Alanine metabolism
1. alanine racemase, EC 5.1.1.1
   D-Alanine => L-Alanine  (cytosol_0)
   Genes: Shewanella_baltica_S5_bc05__testmultiplegenomes.RAST.CDS.3812
2. D-AlanineD-Alanine ligase (ADP-forming), EC 6.3.2.4
   ATP + 2 D-Alanine => ADP + Phosphate + H+ + Ala-Ala  (cytosol_0)
   Genes: Shewanella_baltica_S5_bc05__testmultiplegenomes.RAST.CDS.2104

Synthesis and degradation of ketone bodies
1. S 3 hydroxy 3 methylglutaryl CoA acetoacetate lyase acetyl CoA forming, EC 4.1.3.4
   HMG-CoA <=> Acetyl-CoA + Acetoacetate  (cytosol_0)
   Genes: Shewanella_baltica_S5_bc05__testmultiplegenomes.RAST.CDS.2987
2. succinyl CoA acetoacetate CoA transferase, EC 2.8.3.5
   Succinyl-CoA + Acetoacetate <=> Succinate + Acetoacetyl-CoA  (cytosol_0)
   Genes: Shewanella_baltica_S5_bc05__testmultiplegenomes.RAST.CDS.2989 or Shewanella_baltica_S5_bc05__testmultiplegenomes.RAST.CDS.2988

Biosynthesis of unsaturated fatty acids
1. Stearoyl CoA hydrolase, EC 3.1.2.2
   H2O + strcoa => CoA + H+ + ocdca  (cytosol_0)
   Genes: Shewanella_baltica_S5_bc05__testmultiplegenomes.RAST.CDS.2971

Tryptophan metabolism
1. rxn02989
   2-Amino-3-carboxymuconate semialdehyde => H2O + Quinolinate  (cytosol_0)
   Genes: unknown gene

ophiobolin F biosynthesis
1. geranylgeranyl diphosphate isopentenyl diphosphate transtransferase, EC 2.5.1.81
   Isopentenyldiphosphate + Geranylgeranyl diphosphate => PPi + H+ + pendp  (cytosol_0)
   Genes: Shewanella_baltica_S5_bc05__testmultiplegenomes.RAST.CDS.3463

Selenocompound metabolism
1. ATP:selenide, water phosphotransferase, EC 2.7.9.3
   H2O + ATP + Selenide => Phosphate + AMP + 2 H+ + Selenophosphate  (cytosol_0)
   Genes: Shewanella_baltica_S5_bc05__testmultiplegenomes.RAST.CDS.184

long-chain fatty acid activation
1. acyl coenzyme A ligase, EC 6.2.1.3
   ATP + CoA + ocdca => PPi + AMP + H+ + strcoa  (cytosol_0)
   Genes: Shewanella_baltica_S5_bc05__testmultiplegenomes.RAST.CDS.4285 or Shewanella_baltica_S5_bc05__testmultiplegenomes.RAST.CDS.81 or Shewanella_baltica_S5_bc05__testmultiplegenomes.RAST.CDS.2713 or Shewanella_baltica_S5_bc05__testmultiplegenomes.RAST.CDS.1968 or Shewanella_baltica_S5_bc05__testmultiplegenomes.RAST.CDS.3474
2. acyl coenzyme A ligase, EC 6.2.1.3
   ATP + CoA + Myristic acid => PPi + AMP + H+ + Myristoyl-CoA  (cytosol_0)
   Genes: Shewanella_baltica_S5_bc05__testmultiplegenomes.RAST.CDS.4285 or Shewanella_baltica_S5_bc05__testmultiplegenomes.RAST.CDS.2713 or Shewanella_baltica_S5_bc05__testmultiplegenomes.RAST.CDS.81 or Shewanella_baltica_S5_bc05__testmultiplegenomes.RAST.CDS.1968 or Shewanella_baltica_S5_bc05__testmultiplegenomes.RAST.CDS.3474

L-valine degradation I
1. isobutyryl CoA dehydrogenase, EC 1.3.8.-
   FADH2 + Methacrylyl-CoA => FAD + H+ + Isobutyryl-CoA  (cytosol_0)
   Genes: Shewanella_baltica_S5_bc05__testmultiplegenomes.RAST.CDS.1519

Aminobenzoate degradation
1. 4-Nitrophenyl phosphate phosphohydrolase, EC 3.1.3.1, 3.1.3.2, 3.1.3.41
   H2O + 4-Nitrophenyl phosphate => Phosphate + PNP  (cytosol_0)
   Genes: Shewanella_baltica_S5_bc05__testmultiplegenomes.RAST.CDS.2461 or Shewanella_baltica_S5_bc05__testmultiplegenomes.RAST.CDS.3707 or Shewanella_baltica_S5_bc05__testmultiplegenomes.RAST.CDS.3872 or Shewanella_baltica_S5_bc05__testmultiplegenomes.RAST.CDS.4436 or Shewanella_baltica_S5_bc05__testmultiplegenomes.RAST.CDS.3873

superpathway of histidine, purine, and pyrimidine biosynthesis
1. S dihydroorotate quinone oxidoreductase, EC 1.3.3.1, 1.3.5.2
   S-Dihydroorotate + Ubiquinone-8 => Orotate + Ubiquinol-8  (cytosol_0)
   Genes: Shewanella_baltica_S5_bc05__testmultiplegenomes.RAST.CDS.2524

9-decynoate biosynthesis
1. acyl-[acyl-carrier-protein] synthetase  (n-C10:0), EC 6.2.1.20
   ATP + Decanoate + ACP => PPi + AMP + H+ + Decanoyl-ACP  (cytosol_0)
   Genes: Shewanella_baltica_S5_bc05__testmultiplegenomes.RAST.CDS.182 or (Shewanella_baltica_S5_bc05__testmultiplegenomes.RAST.CDS.4295 or Shewanella_baltica_S5_bc05__testmultiplegenomes.RAST.CDS.4296 or Shewanella_baltica_S5_bc05__testmultiplegenomes.RAST.CDS.1816)

superpathway of purine nucleotides de novo biosynthesis II
1. glycinamide ribonucleotide transformylase, EC 2.1.2.-
   ATP + Formate + GAR => ADP + Phosphate + H+ + N-Formyl-GAR  (cytosol_0)
   Genes: Shewanella_baltica_S5_bc05__testmultiplegenomes.RAST.CDS.3438

thiamine diphosphate biosynthesis I (E. coli)
1. thiamin phosphate synthase, EC 2.5.1.3
   2 H+ + 4-Amino-2-methyl-5-diphosphomethylpyrimidine + (2R,5Z)-4-methyl-5-[2-(phosphonatooxy)ethylidene]-2,5-dihydro-1,3-thiazole-2-carboxylate => CO2 + PPi + Thiamine phosphate  (cytosol_0)
   Genes: Shewanella_baltica_S5_bc05__testmultiplegenomes.RAST.CDS.2405

thiazole biosynthesis II (aerobic bacteria)
1. ATP:[ThiS] adenylyltransferase, EC 2.7.7.73, 2.7.7.M15
   PPi + Adenylated-ThiS-Proteins => ATP + C-terminal Gly-Gly residue  (cytosol_0)
   Genes: Shewanella_baltica_S5_bc05__testmultiplegenomes.RAST.CDS.2404
2. thiazole synthase, EC 2.8.1.10
   2 H2O + H+ + (2R,5Z)-4-methyl-5-[2-(phosphonatooxy)ethylidene]-2,5-dihydro-1,3-thiazole-2-carboxylate + C-terminal Gly-Gly residue => 1-deoxy-D-xylulose5-phosphate + Iminoglycine + C-terminal Gly-NH-CH(2)-C(O)SH residue  (cytosol_0)
   Genes: Shewanella_baltica_S5_bc05__testmultiplegenomes.RAST.CDS.2402

bis(guanylyl molybdenum cofactor) biosynthesis
1. rxn41683_c0
   H+ + Molybdopterin + Mo-molybdopterin <=> H2O + bis(molybdenum cofactor)  (cytosol_0)
   Genes: Shewanella_baltica_S5_bc05__testmultiplegenomes.RAST.CDS.4649
2. rxn44539_c0, EC 2.7.7.77
   2 GTP + bis(molybdenum cofactor) <=> 2 PPi + bis(guanylyl molybdopterin) cofactor  (cytosol_0)
   Genes: Shewanella_baltica_S5_bc05__testmultiplegenomes.RAST.CDS.4649

L-lysine degradation VII
1. RXN-8243
   H2O2 + 2-Oxo-6-aminocaproate => H2O + CO2 + 5-Aminopentanoate  (cytosol_0)
   Genes: unknown gene

cytidylyl molybdenum cofactor biosynthesis
1. molybdenum cofactor cytidylyltransferase, EC 2.7.7.76
   CTP + Mo-molybdopterin <=> PPi + MCD  (cytosol_0)
   Genes: Shewanella_baltica_S5_bc05__testmultiplegenomes.RAST.CDS.2822

prenylated FMNH2 biosynthesis
1. rxn46694_c0, EC 2.5.1.129
   FMNH2 + DMAP <=> Phosphate + 3,3,4,5-tetramethyl-7-[(2S,3S,4R)-2,3,4-trihydroxy-5-(phosphonatooxy)pentyl]-2,3-dihydro-1H,7H-naphtho[1,8-fg]pteridine-9,11(8H,10H)-dione  (cytosol_0)
   Genes: Shewanella_baltica_S5_bc05__testmultiplegenomes.RAST.CDS.782

biotin biosynthesis II
1. L-lysine:8-amino-7-oxononanoate aminotransferase, EC 2.6.1.105
   L-Lysine + 8-Amino-7-oxononanoate <=> 7-8-Diaminononanoate + Allysine  (cytosol_0)
   Genes: Shewanella_baltica_S5_bc05__testmultiplegenomes.RAST.CDS.1856

thiazole biosynthesis I (facultative anaerobic bacteria)
1. rxn42709_c0, EC 4.1.99.19
   NADPH + S-Adenosyl-L-methionine + L-Tyrosine <=> NADP + L-Methionine + p-Cresol + 5'-Deoxyadenosine + Iminoglycine  (cytosol_0)
   Genes: Shewanella_baltica_S5_bc05__testmultiplegenomes.RAST.CDS.2401

guanylyl molybdenum cofactor biosynthesis
1. MobA, EC 2.7.7.77
   GTP + Mo-molybdopterin <=> PPi + MGD  (cytosol_0)
   Genes: Shewanella_baltica_S5_bc05__testmultiplegenomes.RAST.CDS.4649

pyruvate fermentation to acetate and lactate I
1. pyruvate:NAD+ 2-oxidoreductase (CoA-acetylating), EC 1.2.1.-, 1.2.1.M10, 1.2.4.1
   NAD + CoA + Pyruvate => NADH + CO2 + Acetyl-CoA  (cytosol_0)
   Genes: Shewanella_baltica_S5_bc05__testmultiplegenomes.RAST.CDS.424 or Shewanella_baltica_S5_bc05__testmultiplegenomes.RAST.CDS.422 or Shewanella_baltica_S5_bc05__testmultiplegenomes.RAST.CDS.424 or Shewanella_baltica_S5_bc05__testmultiplegenomes.RAST.CDS.423

bis(tungstenpterin) cofactor biosynthesis
1. tungstate transport via ABC system (periplasm), EC 7.3.2.g
   H2O [cytosol_0] + ATP [cytosol_0] + tungstate [extracellular_0] => ADP [cytosol_0] + Phosphate [cytosol_0] + H+ [cytosol_0] + tungstate [cytosol_0]
   Genes: Shewanella_baltica_S5_bc05__testmultiplegenomes.RAST.CDS.4648 or Shewanella_baltica_S5_bc05__testmultiplegenomes.RAST.CDS.4647 or Shewanella_baltica_S5_bc05__testmultiplegenomes.RAST.CDS.4646

methylerythritol phosphate pathway I
1. rxn43581_c0, EC 1.17.7.3
   H2O + 1-Hydroxy-2-methyl-2-butenyl 4-diphosphate + Oxidized-flavodoxins <=> 2 H+ + 2-C-methyl-D-erythritol2-4-cyclodiphosphate + Reduced-flavodoxins  (cytosol_0)
   Genes: Shewanella_baltica_S5_bc05__testmultiplegenomes.RAST.CDS.1392

lipoate biosynthesis and incorporation III (Bacillus)
1. octanoyl:GcvH transferase, EC 2.3.1.181
   Octanoyl-ACP + Gcv-H <=> H+ + ACP + N(6)-octanoyl-L-lysine residue  (cytosol_0)
   Genes: Shewanella_baltica_S5_bc05__testmultiplegenomes.RAST.CDS.1031

pyoverdine I biosynthesis
1. rxn42682_c0, EC 1.14.13.195
   NADPH + O2 + Ornithine <=> H2O + NADP + (2S)-2-azaniumyl-5-(hydroxyamino)pentanoate  (cytosol_0)
   Genes: Shewanella_baltica_S5_bc05__testmultiplegenomes.RAST.CDS.2804

glycogen degradation I
1. maltodextrin phosphorylase, EC 2.4.1.1
   Phosphate + Maltotetraose => Glucose-1-phosphate + Amylotriose  (cytosol_0)
   Genes: Shewanella_baltica_S5_bc05__testmultiplegenomes.RAST.CDS.3195

iron reduction and absorption
1. Fe2 plus NAD plus oxidoreductase, EC 1.16.1.7
   H+ + NAD + 2 Fe2+ => NADH + 2 fe3  (cytosol_0)
   Genes: unknown gene